One subsystem of Model Exported from COBRA Toolbox (hongzhonglu/yeast_GEM_multi_omics_analysis), a genome-scale metabolic model of Saccharomyces cerevisiae S288C: 8 reactions.

- 1-phosphatidyl-1D-myo-inositol (1-16:0, 2-16:1) (s_3118) ⇌ 1-phosphatidyl-1D-myo-inositol (1-16:0, 2-16:1) (s_3376) in the cytoplasm. 1-phosphatidyl-1D-myo-inositol (1-16:0, 2-16:1) transport, ER membrane-nucleus, no gene assigned.
- 1-phosphatidyl-1D-myo-inositol (1-16:1, 2-16:1) (s_3119) ⇌ 1-phosphatidyl-1D-myo-inositol (1-16:1, 2-16:1) (s_3378) in the cytoplasm. 1-phosphatidyl-1D-myo-inositol (1-16:1, 2-16:1) transport, ER membrane-nucleus, no gene assigned.
- 1-phosphatidyl-1D-myo-inositol (1-18:0, 2-16:1) (s_3120) ⇌ 1-phosphatidyl-1D-myo-inositol (1-18:0, 2-16:1) (s_3380) in the cytoplasm. 1-phosphatidyl-1D-myo-inositol (1-18:0, 2-16:1) transport, ER membrane-nucleus, no gene assigned.
- 1-phosphatidyl-1D-myo-inositol (1-18:1, 2-16:1) (s_3121) ⇌ 1-phosphatidyl-1D-myo-inositol (1-18:1, 2-16:1) (s_3382) in the cytoplasm. 1-phosphatidyl-1D-myo-inositol (1-18:1, 2-16:1) transport, ER membrane-nucleus, no gene assigned.
- 1-phosphatidyl-1D-myo-inositol (1-16:0, 2-18:1) (s_3122) ⇌ 1-phosphatidyl-1D-myo-inositol (1-16:0, 2-18:1) (s_3384) in the cytoplasm. 1-phosphatidyl-1D-myo-inositol (1-16:0, 2-18:1) transport, ER membrane-nucleus, no gene assigned.
- 1-phosphatidyl-1D-myo-inositol (1-16:1, 2-18:1) (s_3123) ⇌ 1-phosphatidyl-1D-myo-inositol (1-16:1, 2-18:1) (s_3386) in the cytoplasm. 1-phosphatidyl-1D-myo-inositol (1-16:1, 2-18:1) transport, ER membrane-nucleus, no gene assigned.
- 1-phosphatidyl-1D-myo-inositol (1-18:0, 2-18:1) (s_3124) ⇌ 1-phosphatidyl-1D-myo-inositol (1-18:0, 2-18:1) (s_3388) in the cytoplasm. 1-phosphatidyl-1D-myo-inositol (1-18:0, 2-18:1) transport, ER membrane-nucleus, no gene assigned.
- 1-phosphatidyl-1D-myo-inositol (1-18:1, 2-18:1) (s_3125) ⇌ 1-phosphatidyl-1D-myo-inositol (1-18:1, 2-18:1) (s_3390) in the cytoplasm. 1-phosphatidyl-1D-myo-inositol (1-18:1, 2-18:1) transport, ER membrane-nucleus, no gene assigned.

Subsystem: Transport [erm, n]